One subsystem of Path2Models BMID000000141592, a genome-scale metabolic model of Ramlibacter tataouinensis (strain ATCC BAA-407 / DSM 14655 / LMG 21543 / TTB310): 1 reaction and 3 genes.
The model assigns no subsystems; reactions are grouped by the KEGG pathway of their KEGG reaction, so a group may be only a fragment of its pathway. Arrows are two-way because the pipeline did not curate directions.

1. (1S,2R)-1-C-(indol-3-yl)glycerol 3-phosphate D-glyceraldehyde-3-phosphate-lyase, EC 4.1.2.8, 4.2.1.20
   indole + D-glyceraldehyde 3-phosphate ⇌ (1S,2R)-1-C-(indol-3-yl)glycerol 3-phosphate(2-)  (intracellular)
   Genes: Rta_28230 or MetaCyc_GHCU_2896_MONOMER or MetaCyc_GHCU_2897_MONOMER
   KEGG R02340

Genes: Rta_28230, MetaCyc_GHCU_2896_MONOMER, MetaCyc_GHCU_2897_MONOMER

Subsystem: Benzoxazinoid biosynthesis